Lactobacillus paucivorans strain DSM 22467 (Tjmoutinho/Lactobacillus): Reactions with no subsystem (part 2 of 2)
Organism: Levilactobacillus paucivorans
278 reactions and 202 genes.

141. 2-Acetolactate carboxy-lyase, EC 4.1.1.5
   H+ + ALCTT → CO2 + ACTN  (cytosol)
   Genes: 616990_._3_._peg_._314

142. NAD kinase (dTTP), EC 2.7.1.23
   NAD + TTP ⇌ NADP + H+ + dTDP  (cytosol)
   Genes: 616990_._3_._peg_._1439

143. methionyl aminopeptidase
   H2O + gly-pro-L → Glycine + L-Proline  (cytosol)
   Genes: (616990_._3_._peg_._2028 or 616990_._3_._peg_._895) or 616990_._3_._peg_._1489

144. lactate oxidation, EC 1.1.2.3
   L-Lactate + Ubiquinone-8 → Pyruvate + Ubiquinol-8  (cytosol)
   Genes: 616990_._3_._peg_._283 or 616990_._3_._peg_._693

145. 2-Acetolactate pyruvate-lyase (carboxylating), EC 2.2.1.6
   TPP + ALCTT ⇌ Pyruvate + 2-Hydroxyethyl-ThPP  (cytosol)
   Genes: 616990_._3_._peg_._315

146. isopentadecanoyl-Diacylglycerol kinase, EC 2.7.1.107
   ATP + 1,2-Diisopentadecanoyl-sn-glycerol ⇌ ADP + 1,2-diisopentadecanoyl-sn-glycerol 3-phosphate  (cytosol)
   Genes: 616990_._3_._peg_._173

147. isopentadecanoyl-phosphatidate cytidylyltransferase, EC 2.7.7.41
   CTP + 1,2-diisopentadecanoyl-sn-glycerol 3-phosphate ⇌ PPi + H+ + CDP-1,2-diisopentadecanoylglycerol  (cytosol)
   Genes: 616990_._3_._peg_._749

148. Biuret amidohydrolase, EC 3.5.1.84
   H2O + H+ + Biuret ⇌ CO2 + NH3 + Urea  (cytosol)
   Genes: 616990_._3_._peg_._688 or 616990_._3_._peg_._857

149. diacylglycerol kinase (n-C18:1), EC 2.7.1.107
   ATP + 1,2-Diacyl-sn-glycerol dioctadec-11-enoyl ⇌ ADP + 1,2-dioctadec-11-enoyl-sn-glycerol 3-phosphate  (cytosol)
   Genes: 616990_._3_._peg_._173

150. CDP-diacylglycerol synthetase (n-C18:1), EC 2.7.7.41
   CTP + 1,2-dioctadec-11-enoyl-sn-glycerol 3-phosphate ⇌ PPi + H+ + CDP-1,2-dioctadec-11-enoylglycerol  (cytosol)
   Genes: 616990_._3_._peg_._749

151. diacylglycerol kinase (n-C16:0), EC 2.7.1.107
   ATP + 1,2-Diacyl-sn-glycerol dihexadecanoyl ⇌ ADP + 1,2-dihexadecanoyl-sn-glycerol 3-phosphate  (cytosol)
   Genes: 616990_._3_._peg_._173

152. CDP-diacylglycerol synthetase (n-C16:0), EC 2.7.7.41
   CTP + 1,2-dihexadecanoyl-sn-glycerol 3-phosphate ⇌ PPi + H+ + CDP-1,2-dihexadecanoylglycerol  (cytosol)
   Genes: 616990_._3_._peg_._749

153. 14-methyl-trans-pentadec-2-enoyl-ACP:NAD+ oxidoreductase (A-specific), EC 1.3.1.0
   NADH + H+ + 14-methyl-trans-pentadec-2-enoyl-ACP → NAD + 14-methyl-pentadecanoyl-ACP  (cytosol)
   Genes: 616990_._3_._peg_._2138

154. Undecaprenyl-diphospho-N-acetylmuramoyl-(N-acetylglucosamine)-, EC 6.3.1.2
   ATP + NH3 + Undecaprenyl-diphospho-N-acetylmuramoyl-(N-acetylglucosamine)-L-alanyl-D-glutamyl-L-lysyl-D-alanyl-D-alanine → ADP + Phosphate + H+ + Undecaprenyl-diphospho-N-acetylmuramoyl-(N-acetylglucosamine)-L-alanyl-D-glutaminyl-L-lysyl-D-alanyl-D-alanine  (cytosol)
   Genes: 616990_._3_._peg_._1497

155. 10-methyl-trans-undec-2-enoyl-ACP:NAD+ oxidoreductase (A-specific), EC 1.3.1.0
   NADH + H+ + 10-methyl-trans-undec-2-enoyl-ACP → NAD + 10-methyl-undecanoyl-ACP  (cytosol)
   Genes: 616990_._3_._peg_._2138

156. 10-methyl-undecanoyl-ACP:malonyl-[acyl-carrier-protein] C-acyltransferase (decarboxylating), EC 2.3.1.0
   Malonyl-acyl-carrierprotein- + 10-methyl-undecanoyl-ACP → CO2 + ACP + 12-methyl-3-oxo-tridecanoyl-ACP  (cytosol)
   Genes: 616990_._3_._peg_._2128 and 616990_._3_._peg_._2132

157. 6-methyl-trans-hept-2-enoyl-ACP:NAD+ oxidoreductase (A-specific), EC 1.3.1.0
   NADH + H+ + 6-methyl-trans-hept-2-enoyl-ACP → NAD + 6-methyl-heptanoyl-ACP  (cytosol)
   Genes: 616990_._3_._peg_._2138

158. 6-methyl-heptanoyl-ACP:malonyl-[acyl-carrier-protein] C-acyltransferase (decarboxylating), EC 2.3.1.0
   Malonyl-acyl-carrierprotein- + 6-methyl-heptanoyl-ACP → CO2 + ACP + 8-methyl-3-oxo-nonanoyl-ACP  (cytosol)
   Genes: 616990_._3_._peg_._2128 and 616990_._3_._peg_._2132

159. guanylate kinase (GMP:dATP)
   H+ + dATP + GMP ⇌ GDP + dADP  (cytosol)
   Genes: 616990_._3_._peg_._1476 or 616990_._3_._peg_._519

160. rxn03282, EC 1.1.1.1
   NAD + 5beta-Cholestane-3alpha,7alpha,26-triol ⇌ NADH + H+ + 3alpha,7alpha-Dihydroxy-5beta-cholestan-26-al  (cytosol)
   Genes: 616990_._3_._peg_._1524 or 616990_._3_._peg_._1682 or 616990_._3_._peg_._1697 or 616990_._3_._peg_._803 or 616990_._3_._peg_._912

161. RNA transcription
   → RNA transcription  (cytosol)
   Genes: 616990_._3_._peg_._1036 and 616990_._3_._peg_._1192 and 616990_._3_._peg_._1226 and 616990_._3_._peg_._1227 and 616990_._3_._peg_._1769 and 616990_._3_._peg_._1770 and 616990_._3_._peg_._1795 and 616990_._3_._peg_._430 and 616990_._3_._peg_._755

162. N-Methylhexanamide amidohydrolase, EC 3.5.1.39
   H2O + N-Methylhexanamide ⇌ Methanamine + Hexanoate  (cytosol)
   Genes: 616990_._3_._peg_._1626

163. alpha-D-Hexose 1-phosphate 1,6-phosphomutase, EC 5.4.2.2
   alpha-D-Hexose 1-phosphate ⇌ alpha-D-Hexose 6-phosphate  (cytosol)
   Genes: 616990_._3_._peg_._2033 or 616990_._3_._peg_._639

164. aminopeptidase, EC 3.4.13.18
   H2O + Ala-Leu → L-Alanine + L-Leucine  (cytosol)
   Genes: (616990_._3_._peg_._2028 or 616990_._3_._peg_._895) or 616990_._3_._peg_._1489

165. isotetradecanoyl-lipoteichoic acid synthesis (n=24), linked, unsubstituted, EC 2.7.8.12
   24 CDPglycerol + Diglucosyl-1,2 diisotetradecanoylglycerol ⇌ 24 CMP + 24 H+ + Isotetradecanoyllipoteichoic acid (n=24), linked, unsubstituted  (cytosol)
   Genes: 616990_._3_._peg_._1354 or 616990_._3_._peg_._999

166. isotetradecanoyl-lipoteichoic acid synthesis (n=24), unlinked, D-alanine substituted
   24 ATP + 24 D-Alanine + Isotetradecanoyllipoteichoic acid (n=24), linked, unsubstituted → 24 PPi + 24 AMP + 48 H+ + Isotetradecanoyllipoteichoic acid (n=24), linked, D-alanine substituted  (cytosol)
   Genes: 616990_._3_._peg_._934

167. isotetradecanoyl-lipoteichoic acid synthesis (n=24), linked, glucose substituted, EC 2.4.1.52
   24 UDP-glucose + Isotetradecanoyllipoteichoic acid (n=24), linked, unsubstituted ⇌ 24 UDP + Isotetradecanoyllipoteichoic acid (n=24), linked, glucose substituted  (cytosol)
   Genes: 616990_._3_._peg_._1432 or 616990_._3_._peg_._1433 or 616990_._3_._peg_._1435

168. 3-Hydroxy-L-glutamate 1-carboxy-lyase, EC 4.1.1.16
   H+ + 3-Hydroxy-L-glutamate ⇌ CO2 + GABOB  (cytosol)
   Genes: 616990_._3_._peg_._164

169. 3',5'-Cyclic-nucleotide 5'-nucleotidohydrolase, EC 3.1.4.17
   H2O + 3',5'-Cyclic nucleotide ⇌ Nucleoside 5'-phosphate  (cytosol)
   Genes: 616990_._3_._peg_._1846

170. Secondary_alcohol:NAD+ oxidoreductase, EC 1.1.1.1
   NAD + Secondary alcohol ⇌ NADH + H+ + Ketone  (cytosol)
   Genes: 616990_._3_._peg_._1524 or 616990_._3_._peg_._1682 or 616990_._3_._peg_._1697 or 616990_._3_._peg_._803 or 616990_._3_._peg_._912

171. Protein biosynthesis
   → Protein biosynthesis  (cytosol)
   Genes: (616990_._3_._peg_._1151 or 616990_._3_._peg_._1507) and (616990_._3_._peg_._1205 or 616990_._3_._peg_._1925 or 616990_._3_._peg_._2176) and 616990_._3_._peg_._1004 and 616990_._3_._peg_._1005 and 616990_._3_._peg_._1021 and 616990_._3_._peg_._1025 and 616990_._3_._peg_._1042 and 616990_._3_._peg_._1146 and 616990_._3_._peg_._1147 and 616990_._3_._peg_._1162 and 616990_._3_._peg_._1163 and 616990_._3_._peg_._1164 and 616990_._3_._peg_._1185 and 616990_._3_._peg_._1186 and 616990_._3_._peg_._1191 and 616990_._3_._peg_._1193 and 616990_._3_._peg_._1194 and 616990_._3_._peg_._1195 and 616990_._3_._peg_._1199 and 616990_._3_._peg_._1200 and 616990_._3_._peg_._1201 and 616990_._3_._peg_._1202 and 616990_._3_._peg_._1203 and 616990_._3_._peg_._1204 and 616990_._3_._peg_._1206 and 616990_._3_._peg_._1207 and 616990_._3_._peg_._1208 and 616990_._3_._peg_._1209 and 616990_._3_._peg_._1210 and 616990_._3_._peg_._1211 and 616990_._3_._peg_._1212 and 616990_._3_._peg_._1213 and 616990_._3_._peg_._1214 and 616990_._3_._peg_._1215 and 616990_._3_._peg_._1216 and 616990_._3_._peg_._1217 and 616990_._3_._peg_._1218 and 616990_._3_._peg_._1219 and 616990_._3_._peg_._1222 and 616990_._3_._peg_._1223 and 616990_._3_._peg_._1231 and 616990_._3_._peg_._1395 and 616990_._3_._peg_._1408 and 616990_._3_._peg_._1445 and 616990_._3_._peg_._1472 and 616990_._3_._peg_._1490 and 616990_._3_._peg_._1492 and 616990_._3_._peg_._1514 and 616990_._3_._peg_._1515 and 616990_._3_._peg_._1528 and 616990_._3_._peg_._1538 and 616990_._3_._peg_._1539 and 616990_._3_._peg_._1541 and 616990_._3_._peg_._1565 and 616990_._3_._peg_._1614 and 616990_._3_._peg_._1641 and 616990_._3_._peg_._1647 and 616990_._3_._peg_._1655 and 616990_._3_._peg_._1656 and 616990_._3_._peg_._167 and 616990_._3_._peg_._1777 and 616990_._3_._peg_._1781 and 616990_._3_._peg_._1783 and 616990_._3_._peg_._1794 and 616990_._3_._peg_._276 and 616990_._3_._peg_._310 and 616990_._3_._peg_._339 and 616990_._3_._peg_._346 and 616990_._3_._peg_._433 and 616990_._3_._peg_._434 and 616990_._3_._peg_._657 and 616990_._3_._peg_._706 and 616990_._3_._peg_._707 and 616990_._3_._peg_._743 and 616990_._3_._peg_._791

172. rxn06752, EC 3.2.1.18
   H2O + GM2 ⇌ Neu5Ac + GA2  (cytosol)
   Genes: 616990_._3_._peg_._2244

173. rxn06394, EC 3.2.1.18
   Neu5Ac + LacCer ⇌ H2O + GM3  (cytosol)
   Genes: 616990_._3_._peg_._2244

174. rxn03467, EC 3.2.1.18
   H2O + GT1b ⇌ Neu5Ac + GD1b  (cytosol)
   Genes: 616990_._3_._peg_._2244

175. rxn06760, EC 3.2.1.18
   Neu5Ac + GM1 ⇌ H2O + GD1a  (cytosol)
   Genes: 616990_._3_._peg_._2244

176. rxn03185, EC 2.4.99.8
   CMP-N-acetylneuraminate + GD1a ⇌ CMP + H+ + GT1b  (cytosol)
   Genes: 616990_._3_._peg_._1482

177. rxn06759, EC 2.4.99.8
   CMP-N-acetylneuraminate + GM1 ⇌ CMP + H+ + GD1b  (cytosol)
   Genes: 616990_._3_._peg_._1482

178. isohexadecanoyl-Diacylglycerol kinase, EC 2.7.1.107
   ATP + 1,2-Diisohexadecanoyl-sn-glycerol ⇌ ADP + 1,2-diisohexadecanoyl-sn-glycerol 3-phosphate  (cytosol)
   Genes: 616990_._3_._peg_._173

179. isohexadecanoyl-phosphatidate cytidylyltransferase, EC 2.7.7.41
   CTP + 1,2-diisohexadecanoyl-sn-glycerol 3-phosphate ⇌ PPi + H+ + CDP-1,2-diisohexadecanoylglycerol  (cytosol)
   Genes: 616990_._3_._peg_._749

180. UDPglucosamine 4-epimerase, EC 5.1.3.16
   UDP-glucosamine ⇌ UDP-galactosamine  (cytosol)
   Genes: 616990_._3_._peg_._2016

181. ATP:erythritol 4-phosphotransferase, EC 2.7.1.27
   ATP + Phycite ⇌ ADP + D-Erythritol 4-phosphate  (cytosol)
   Genes: 616990_._3_._peg_._1456 or 616990_._3_._peg_._1961

182. 3-Oxooctodecanoyl-ACP:malonyl-[acyl-carrier-protein] C-acyltransferase (decarboxylating), EC 2.3.1.0
   hexadecanoyl-acp + Malonyl-acyl-carrierprotein- → CO2 + ACP + 3-Oxooctodecanoyl-ACP  (cytosol)
   Genes: 616990_._3_._peg_._2128 and 616990_._3_._peg_._2132

183. rxn04132
   H2O + 5-Hydroxyisourate → CO2 + H+ + (R)-Allantoin  (cytosol)

184. L-Lactate dehydrogenase (menaquinone), EC 1.1.2.3
   L-Lactate + Menaquinone 8 → Pyruvate + Menaquinol 8  (cytosol)
   Genes: 616990_._3_._peg_._283 or 616990_._3_._peg_._693

185. ATP:viomycin O-phosphotransferase, EC 2.7.1.103
   ATP + Viomycin ⇌ ADP + H+ + O-Phosphoviomycin  (cytosol)
   Genes: 616990_._3_._peg_._173

186. anteisopentadecanoyl-Diacylglycerol kinase, EC 2.7.1.107
   ATP + 1,2-Dianteisopentadecanoyl-sn-glycerol ⇌ ADP + 1,2-dianteisopentadecanoyl-sn-glycerol 3-phosphate  (cytosol)
   Genes: 616990_._3_._peg_._173

187. anteisopentadecanoyl-phosphatidate cytidylyltransferase, EC 2.7.7.41
   CTP + 1,2-dianteisopentadecanoyl-sn-glycerol 3-phosphate ⇌ PPi + H+ + CDP-1,2-dianteisopentadecanoylglycerol  (cytosol)
   Genes: 616990_._3_._peg_._749

188. trehalose 6-phosphate:phosphate b-D-glucosyltransferase, EC 2.4.1.216
   Phosphate + Trehalose 6-phosphate ⇌ D-glucose-6-phosphate + beta-D-Glucose 1-phosphate  (cytosol)
   Genes: 616990_._3_._peg_._640

189. D-glucose-6-phosphate aldose-ketose-isomerase, EC 5.3.1.9
   D-glucose-6-phosphate ⇌ D-fructose-6-phosphate  (cytosol)
   Genes: 616990_._3_._peg_._53

190. ITP:D-fructose-6-phosphate 1-phosphotransferase, EC 2.7.1.11
   ITP + D-fructose-6-phosphate ⇌ H+ + IDP + D-fructose-1,6-bisphosphate  (cytosol)
   Genes: 616990_._3_._peg_._1232 or 616990_._3_._peg_._637

191. UTP:D-fructose-6-phosphate 1-phosphotransferase, EC 2.7.1.11
   UTP + D-fructose-6-phosphate ⇌ UDP + H+ + D-fructose-1,6-bisphosphate  (cytosol)
   Genes: 616990_._3_._peg_._1232 or 616990_._3_._peg_._637

192. ADP:D-fructose-6-phosphate 1-phosphotransferase, EC 2.7.1.146
   ADP + D-fructose-6-phosphate ⇌ AMP + 2 H+ + D-fructose-1,6-bisphosphate  (cytosol)
   Genes: 616990_._3_._peg_._2089

193. CTP:D-fructose-6-phosphate 1-phosphotransferase, EC 2.7.1.11
   CTP + D-fructose-6-phosphate ⇌ H+ + CDP + D-fructose-1,6-bisphosphate  (cytosol)
   Genes: 616990_._3_._peg_._1232 or 616990_._3_._peg_._637

194. ATP:D-fructose 6-phosphotransferase, EC 2.7.1.1, 2.7.1.4
   ATP + D-Fructose ⇌ ADP + H+ + D-fructose-6-phosphate  (cytosol)
   Genes: 616990_._3_._peg_._968

195. Se-Adenosylselenohomocysteine hydrolase, EC 3.3.1.1
   H2O + Se-Adenosylselenohomocysteine ⇌ Adenosine + Selenohomocysteine  (cytosol)
   Genes: 616990_._3_._peg_._2051

196. anteisopentadecanoyl-lipoteichoic acid synthesis (n=24), linked, unsubstituted, EC 2.7.8.12
   24 CDPglycerol + Diglucosyl-1,2 dianteisopentadecanoylglycerol ⇌ 24 CMP + 24 H+ + Anteisopentadecanoyllipoteichoic acid (n=24), linked, unsubstituted  (cytosol)
   Genes: 616990_._3_._peg_._1354 or 616990_._3_._peg_._999

197. anteisopentadecanoyl-lipoteichoic acid synthesis (n=24), linked, glucose substituted, EC 2.4.1.52
   24 UDP-glucose + Anteisopentadecanoyllipoteichoic acid (n=24), linked, unsubstituted ⇌ 24 UDP + Anteisopentadecanoyllipoteichoic acid (n=24), linked, glucose substituted  (cytosol)
   Genes: 616990_._3_._peg_._1432 or 616990_._3_._peg_._1433 or 616990_._3_._peg_._1435

198. anteisopentadecanoyl-lipoteichoic acid synthesis (n=24), unlinked, D-alanine substituted
   24 ATP + 24 D-Alanine + Anteisopentadecanoyllipoteichoic acid (n=24), linked, unsubstituted → 24 PPi + 24 AMP + 47 H+ + Anteisopentadecanoyllipoteichoic acid (n=24), linked, D-alanine substituted  (cytosol)
   Genes: 616990_._3_._peg_._934

199. ATP:protein-L-histidine N(pi)-phosphotransferase, EC 2.7.13.1
   ATP + Protein histidine ⇌ ADP + H+ + Protein N-pros-phosphohistidine  (cytosol)
   Genes: 616990_._3_._peg_._1583 or 616990_._3_._peg_._809

200. rxn06750, EC 2.4.99.8
   CMP-N-acetylneuraminate + GM2 ⇌ CMP + H+ + GD2  (cytosol)
   Genes: 616990_._3_._peg_._1482

201. beta-glucosidase (methyl-alpha-D-glucoside), EC 3.2.1.21
   H2O + alpha-Methyl-D-glucoside ⇌ D-Glucose + Methanol  (cytosol)
   Genes: 616990_._3_._peg_._2244

202. D-glucose aldose-ketose-isomerase, EC 5.3.1.5
   D-Glucose ⇌ D-Fructose  (cytosol)
   Genes: 616990_._3_._peg_._1991 or 616990_._3_._peg_._53

203. beta-glucosidase, EC 3.2.1.21
   H2O + beta-Methylglucoside ⇌ D-Glucose + Methanol  (cytosol)
   Genes: 616990_._3_._peg_._2244

204. PPTT, EC 2.5.1.-, 2.5.1.33
   Isopentenyldiphosphate + pendp → PPi + H+ + all-trans-Hexaprenyl diphosphate  (cytosol)
   Genes: 616990_._3_._peg_._1171

205. trans-hexaprenyltranstransferase, EC 2.5.1.-, 2.5.1.30
   Isopentenyldiphosphate + all-trans-Hexaprenyl diphosphate → PPi + H+ + all-trans-Heptaprenyl diphosphate  (cytosol)
   Genes: 616990_._3_._peg_._1171

206. rxn12008, EC 2.5.1.-
   Isopentenyldiphosphate + all-trans-Heptaprenyl diphosphate → PPi + H+ + Farnesylfarnesylgeraniol  (cytosol)

207. 4-methyl-trans-pent-2-enoyl-ACP:NAD+ oxidoreductase (A-specific), EC 1.3.1.0
   NADH + H+ + 4-methyl-trans-pent-2-enoyl-ACP → NAD + 4-methyl-pentanoyl-ACP  (cytosol)
   Genes: 616990_._3_._peg_._2138

208. 4-methyl-pentanoyl-ACP:malonyl-[acyl-carrier-protein] C-acyltransferase (decarboxylating), EC 2.3.1.0
   Malonyl-acyl-carrierprotein- + 4-methyl-pentanoyl-ACP → CO2 + ACP + 6-methyl-3-oxo-heptanoyl-ACP  (cytosol)
   Genes: 616990_._3_._peg_._2128 and 616990_._3_._peg_._2132

209. 12-methyl-trans-tridec-2-enoyl-ACP:NAD+ oxidoreductase (A-specific), EC 1.3.1.0
   NADH + H+ + 12-methyl-trans-tridec-2-enoyl-ACP → NAD + 12-methyl-tridecanoyl-ACP  (cytosol)
   Genes: 616990_._3_._peg_._2138

210. 12-methyl-tridecanoyl-ACP:malonyl-[acyl-carrier-protein] C-acyltransferase (decarboxylating), EC 2.3.1.0
   Malonyl-acyl-carrierprotein- + 12-methyl-tridecanoyl-ACP → CO2 + ACP + 14-methyl-3-oxo-pentadecanoyl-ACP  (cytosol)
   Genes: 616990_._3_._peg_._2128 and 616990_._3_._peg_._2132

211. [Protein]-L-serine epimerase, EC 5.1.1.16
   Protein serine ⇌ [Protein]-D-serine  (cytosol)
   Genes: 616990_._3_._peg_._1604

212. ADP:D-ribose-5-phosphate adenylyltransferase, EC 2.7.7.35
   ADP + ribose-5-phosphate ⇌ Phosphate + ADPribose  (cytosol)
   Genes: 616990_._3_._peg_._564

213. isopentadecanoyl-lipoteichoic acid synthesis (n=24), linked, unsubstituted, EC 2.7.8.12
   24 CDPglycerol + Diglucosyl-1,2 diisopentadecanoylglycerol ⇌ 24 CMP + 24 H+ + Isopentadecanoyllipoteichoic acid (n=24), linked, unsubstituted  (cytosol)
   Genes: 616990_._3_._peg_._1354 or 616990_._3_._peg_._999

214. isopentadecanoyl-lipoteichoic acid synthesis (n=24), linked, glucose substituted, EC 2.4.1.52
   24 UDP-glucose + Isopentadecanoyllipoteichoic acid (n=24), linked, unsubstituted ⇌ 24 UDP + Isopentadecanoyllipoteichoic acid (n=24), linked, glucose substituted  (cytosol)
   Genes: 616990_._3_._peg_._1432 or 616990_._3_._peg_._1433 or 616990_._3_._peg_._1435

215. isopentadecanoyl-lipoteichoic acid synthesis (n=24), unlinked, D-alanine substituted
   24 ATP + 24 D-Alanine + Isopentadecanoyllipoteichoic acid (n=24), linked, unsubstituted → 24 PPi + 24 AMP + 48 H+ + Isopentadecanoyllipoteichoic acid (n=24), linked, D-alanine substituted  (cytosol)
   Genes: 616990_._3_._peg_._934

216. CMP-N-acetylneuraminate:alpha-N-acetylneuraminyl-2,3-beta-D-galactoside alpha-2,8-N-acetylneuraminyltransferase, EC 2.4.99.8
   CMP-N-acetylneuraminate + alpha-N-Acetylneuraminyl-2,3-beta-D-galactosyl-R ⇌ CMP + H+ + alpha-N-Acetylneuraminyl-2,8-alpha-N-acetylneuraminyl-2,3-beta-D- galactosyl-R  (cytosol)
   Genes: 616990_._3_._peg_._1482

217. Lysolecithin 2,3-acylmutase, EC 5.4.1.1
   3-Lysolecithin ⇌ 2-Lysolecithin  (cytosol)
   Genes: 616990_._3_._peg_._85

218. CoA,glutathione:NADP+ oxidoreductase (disulfide-forming), EC 1.8.1.10
   NADP + CoA + GSH ⇌ NADPH + CoA-glutathione  (cytosol)
   Genes: 616990_._3_._peg_._2228

219. Dihydrolipoamide:NAD+ oxidoreductase, EC 1.8.1.4
   NAD + Dihydrolipoamide ⇌ NADH + H+ + Lipoamide  (cytosol)
   Genes: 616990_._3_._peg_._692

220. diacylglycerol kinase (n-C12:0), EC 2.7.1.107
   ATP + 1,2-Diacyl-sn-glycerol didodecanoyl ⇌ ADP + 1,2-didodecanoyl-sn-glycerol 3-phosphate  (cytosol)
   Genes: 616990_._3_._peg_._173

221. CDP-diacylglycerol synthetase (n-C12:0), EC 2.7.7.41
   CTP + 1,2-didodecanoyl-sn-glycerol 3-phosphate ⇌ PPi + H+ + CDP-1,2-didodecanoylglycerol  (cytosol)
   Genes: 616990_._3_._peg_._749

222. 8-methyl-trans-non-2-enoyl-ACP:NAD+ oxidoreductase (A-specific), EC 1.3.1.0
   NADH + H+ + 8-methyl-trans-non-2-enoyl-ACP → NAD + 8-methyl-nonanoyl-ACP  (cytosol)
   Genes: 616990_._3_._peg_._2138

223. 8-methyl-nonanoyl-ACP:malonyl-[acyl-carrier-protein] C-acyltransferase (decarboxylating), EC 2.3.1.0
   Malonyl-acyl-carrierprotein- + 8-methyl-nonanoyl-ACP → CO2 + ACP + 10-methyl-3-oxo-undecanoyl-ACP  (cytosol)
   Genes: 616990_._3_._peg_._2128 and 616990_._3_._peg_._2132

224. myristoyl-lipoteichoic acid synthesis (n=24), linked, unsubstituted, EC 2.7.8.12
   24 CDPglycerol + Diglucosyl-1,2 dimyristoylglycerol ⇌ 24 CMP + 24 H+ + Myristoyllipoteichoic acid (n=24), linked, unsubstituted  (cytosol)
   Genes: 616990_._3_._peg_._1354 or 616990_._3_._peg_._999

225. myristoyl-lipoteichoic acid synthesis (n=24), unlinked, D-alanine substituted
   24 ATP + 24 D-Alanine + Myristoyllipoteichoic acid (n=24), linked, unsubstituted → 24 PPi + 24 AMP + 50 H+ + Myristoyllipoteichoic acid (n=24), linked, D-alanine substituted  (cytosol)
   Genes: 616990_._3_._peg_._934

226. myristoyl-lipoteichoic acid synthesis (n=24), linked, glucose substituted, EC 2.4.1.52
   24 UDP-glucose + Myristoyllipoteichoic acid (n=24), linked, unsubstituted ⇌ 24 UDP + Myristoyllipoteichoic acid (n=24), linked, glucose substituted  (cytosol)
   Genes: 616990_._3_._peg_._1432 or 616990_._3_._peg_._1433 or 616990_._3_._peg_._1435

227. Undecaprenyl-diphospho-N-acetylmuramoyl-(N-acetylglucosamine)-, EC 6.3.1.2
   ATP + NH3 + Undecaprenyl-diphospho-N-acetylmuramoyl--N-acetylglucosamine-L-ala-D-glu-meso-2-6-diaminopimeloyl-D-ala-D-ala → ADP + Phosphate + H+ + Undecaprenyl-diphospho-N-acetylmuramoyl-(N-acetylglucosamine)-L-alanyl-D-glutaminyl-meso-2,6-diaminopimeloyl-D-alanyl-D-alanine  (cytosol)
   Genes: 616990_._3_._peg_._1497

228. CDP-glycerol:poly(glycerophosphate) glycerophosphotransferase, EC 2.7.8.12
   45 CDPglycerol + N-Acetyl-beta-D-mannosaminyl-1,4-N-acetyl-D- glucosaminyldiphosphoundecaprenol ⇌ 45 CMP + 45 H+ + Prenol-45n teichoic acid  (cytosol)
   Genes: (616990_._3_._peg_._1354 or 616990_._3_._peg_._999) and 616990_._3_._peg_._1001

229. Poly(glycerol-phosphate) alpha-glucosyltransferase, EC 2.4.1.52
   45 UDP-glucose + Prenol-45n teichoic acid ⇌ 45 UDP + Prenol-45n teichoic acid-glucose substituted  (cytosol)
   Genes: 616990_._3_._peg_._1432 or 616990_._3_._peg_._1433 or 616990_._3_._peg_._1435

230. D-alanine-poly(phosphoribitol) ligase, EC 6.1.1.13
   45 ATP + 45 D-Alanine + Prenol-45n teichoic acid → 45 PPi + 45 AMP + 90 H+ + Prenol-45n teichoic acid-alanine substituted  (cytosol)
   Genes: 616990_._3_._peg_._934 and 616990_._3_._peg_._936 and 616990_._3_._peg_._937

231. adenylate kinase (Inorganic triphosphate)
   AMP + Triphosphate ⇌ ADP + PPi  (cytosol)
   Genes: 616990_._3_._peg_._1197

232. rxn04133
   H2O + 5-Hydroxyisourate → CO2 + H+ + Allantoin  (cytosol)

233. palmitoyl-lipoteichoic acid synthesis (n=24), linked, unsubstituted, EC 2.7.8.12
   24 CDPglycerol + Diglucosyl-1,2 dipalmitoylglycerol ⇌ 24 CMP + 24 H+ + Palmitoyllipoteichoic acid (n=24), linked, unsubstituted  (cytosol)
   Genes: 616990_._3_._peg_._1354 or 616990_._3_._peg_._999

234. palmitoyl-lipoteichoic acid synthesis (n=24), linked, glucose substituted, EC 2.4.1.52
   24 UDP-glucose + Palmitoyllipoteichoic acid (n=24), linked, unsubstituted ⇌ 24 UDP + Palmitoyllipoteichoic acid (n=24), linked, glucose substituted  (cytosol)
   Genes: 616990_._3_._peg_._1432 or 616990_._3_._peg_._1433 or 616990_._3_._peg_._1435

235. palmitoyl-lipoteichoic acid synthesis (n=24), unlinked, D-alanine substituted
   24 ATP + 24 D-Alanine + Palmitoyllipoteichoic acid (n=24), linked, unsubstituted → 24 PPi + 24 AMP + 48 H+ + Palmitoyllipoteichoic acid (n=24), linked, D-alanine substituted  (cytosol)
   Genes: 616990_._3_._peg_._934

236. hydrogen peroxide reductase (thioredoxin), EC 1.11.1.-
   H2O2 + trdrd → 2 H2O + trdox  (cytosol)
   Genes: Thioredoxin or Thioredoxin or Thioredoxin

237. trans-Octodec-2-enoyl-ACP:NAD+ oxidoreductase (A-specific), EC 1.3.1.0
   NADH + H+ + trans-Octodec-2-enoyl-ACP → NAD + Octodecanoyl-ACP  (cytosol)
   Genes: 616990_._3_._peg_._2138

238. isotetradecanoyl-Diacylglycerol kinase, EC 2.7.1.107
   ATP + 1,2-Diisotetradecanoyl-sn-glycerol ⇌ ADP + 1,2-diisotetradecanoyl-sn-glycerol 3-phosphate  (cytosol)
   Genes: 616990_._3_._peg_._173

239. isotetradecanoyl-phosphatidate cytidylyltransferase, EC 2.7.7.41
   CTP + 1,2-diisotetradecanoyl-sn-glycerol 3-phosphate ⇌ PPi + H+ + CDP-1,2-diisotetradecanoylglycerol  (cytosol)
   Genes: 616990_._3_._peg_._749

240. diacylglycerol kinase (n-C14:0), EC 2.7.1.107
   ATP + 1,2-Diacyl-sn-glycerol ditetradecanoyl ⇌ ADP + 1,2-ditetradecanoyl-sn-glycerol 3-phosphate  (cytosol)
   Genes: 616990_._3_._peg_._173

241. CDP-diacylglycerol synthetase (n-C14:0), EC 2.7.7.41
   CTP + 1,2-ditetradecanoyl-sn-glycerol 3-phosphate ⇌ PPi + H+ + CDP-1,2-ditetradecanoylglycerol  (cytosol)
   Genes: 616990_._3_._peg_._749

242. 2-dehydropantoate formaldehyde-lyase (3-methyl-2-oxobutanoate-forming), EC 2.1.2.11, 4.1.2.12
   2-Dehydropantoate ⇌ Formaldehyde + 3-Methyl-2-oxobutanoate  (cytosol)
   Genes: 616990_._3_._peg_._1095

243. diacylglycerol kinase (n-C16:1), EC 2.7.1.107
   ATP + 1,2-Diacyl-sn-glycerol dihexadec-9-enoyl ⇌ ADP + 1,2-dihexadec-9-enoyl-sn-glycerol 3-phosphate  (cytosol)
   Genes: 616990_._3_._peg_._173

244. CDP-diacylglycerol synthetase (n-C16:1), EC 2.7.7.41
   CTP + 1,2-dihexadec-9-enoyl-sn-glycerol 3-phosphate ⇌ PPi + H+ + CDP-1,2-dihexadec-9-enoylglycerol  (cytosol)
   Genes: 616990_._3_._peg_._749

245. Lysophospholipase L1 (2-acylglycerophosphoglycerol, n-C18:0) (periplasm), EC 3.1.1.5
   H+ + ocdca + Glycerophosphoglycerol → H2O + 1-Acyl-sn-glycero-3-phosphoglycerol octadecanoyl  (cytosol)

246. Phospholipase A2 (phosphatidylglycerol, n-C18:0) (periplasm), EC 3.1.1.4
   H+ + ocdca + 1-Acyl-sn-glycero-3-phosphoglycerol octadecanoyl → H2O + Phosphatidylglycerol dioctadecanoyl  (cytosol)

247. stearoyl-cardiolipin synthase
   2 Phosphatidylglycerol dioctadecanoyl → Glycerol + Stearoylcardiolipin (B. subtilis)  (cytosol)

248. stearoyl-UDP-glucosyltransferase (monoglucosyl)
   UDP-glucose + 1,2-Diacyl-sn-glycerol dioctadecanoyl → UDP + Monoglucosyl-1,2 distearoylglycerol  (cytosol)

249. stearoyl-UDP-glucosyltransferase (diglucosyl)
   UDP-glucose + Monoglucosyl-1,2 distearoylglycerol → UDP + Diglucosyl-1,2 distearoylglycerol  (cytosol)

250. stearoyl-lipoteichoic acid synthesis (n=24), linked, unsubstituted, EC 2.7.8.12
   24 CDPglycerol + Diglucosyl-1,2 distearoylglycerol ⇌ 24 CMP + 24 H+ + Stearoyllipoteichoic acid (n=24), linked, unsubstituted  (cytosol)
   Genes: 616990_._3_._peg_._1354 or 616990_._3_._peg_._999

251. stearoyl-lipoteichoic acid synthesis (n=24), linked, glucose substituted, EC 2.4.1.52
   24 UDP-glucose + Stearoyllipoteichoic acid (n=24), linked, unsubstituted ⇌ 24 UDP + Stearoyllipoteichoic acid (n=24), linked, glucose substituted  (cytosol)
   Genes: 616990_._3_._peg_._1432 or 616990_._3_._peg_._1433 or 616990_._3_._peg_._1435

252. stearoyl-lipoteichoic acid synthesis (n=24), unlinked, D-alanine substituted
   24 ATP + 24 D-Alanine + Stearoyllipoteichoic acid (n=24), linked, unsubstituted → 24 PPi + 24 AMP + 48 H+ + Stearoyllipoteichoic acid (n=24), linked, D-alanine substituted  (cytosol)
   Genes: 616990_._3_._peg_._934

253. stearoyl-lipoteichoic acid synthesis (n=24), linked, N-acetylglucosamine substituted, EC 2.7.8.-
   24 UDP-N-acetylglucosamine + Stearoyllipoteichoic acid (n=24), linked, unsubstituted → 24 UDP + Stearoyllipoteichoic acid (n=24), linked, N-acetyl-D-glucosamine  (cytosol)

254. anteisoheptadecanoyl-UDP-glucosyltransferase (monoglucosyl)
   UDP-glucose + 1,2-Dianteisoheptadecanoyl-sn-glycerol → UDP + Monoglucosyl-1,2 dianteisoheptadecanoylglycerol  (cytosol)

255. anteisoheptadecanoyl-UDP-glucosyltransferase (diglucosyl)
   UDP-glucose + Monoglucosyl-1,2 dianteisoheptadecanoylglycerol → UDP + Diglucosyl-1,2 dianteisoheptadecanoylglycerol  (cytosol)

256. anteisoheptadecanoyl-lipoteichoic acid synthesis (n=24), linked, unsubstituted, EC 2.7.8.12
   24 CDPglycerol + Diglucosyl-1,2 dianteisoheptadecanoylglycerol ⇌ 24 CMP + 24 H+ + Anteisoheptadecanoyllipoteichoic acid (n=24), linked, unsubstituted  (cytosol)
   Genes: 616990_._3_._peg_._1354 or 616990_._3_._peg_._999

257. anteisoheptadecanoyl-lipoteichoic acid synthesis (n=24), linked, glucose substituted, EC 2.4.1.52
   24 UDP-glucose + Anteisoheptadecanoyllipoteichoic acid (n=24), linked, unsubstituted ⇌ 24 UDP + Anteisoheptadecanoyllipoteichoic acid (n=24), linked, glucose substituted  (cytosol)
   Genes: 616990_._3_._peg_._1432 or 616990_._3_._peg_._1433 or 616990_._3_._peg_._1435

258. anteisoheptadecanoyl-lipoteichoic acid synthesis (n=24), unlinked, D-alanine substituted
   24 ATP + 24 D-Alanine + Anteisoheptadecanoyllipoteichoic acid (n=24), linked, unsubstituted → 24 PPi + 24 AMP + 48 H+ + Anteisoheptadecanoyllipoteichoic acid (n=24), linked, D-alanine substituted  (cytosol)
   Genes: 616990_._3_._peg_._934

259. anteisoheptadecanoyl-lipoteichoic acid synthesis (n=24), linked, N-acetylglucosamine substituted, EC 2.7.8.-
   24 UDP-N-acetylglucosamine + Anteisoheptadecanoyllipoteichoic acid (n=24), linked, unsubstituted → 24 UDP + Anteisoheptadecanoyllipoteichoic acid (n=24), linked, N-acetyl-D-glucosamine  (cytosol)

260. 2-octaprenylphenol hydroxylase
   O2 + 2 2-Octaprenylphenol → 2 2-Octaprenyl-6-hydroxyphenol  (cytosol)

261. isoheptadecanoyl-UDP-glucosyltransferase (monoglucosyl)
   UDP-glucose + 1,2-Diisoheptadecanoyl-sn-glycerol → UDP + Monoglucosyl-1,2 diisoheptadecanoylglycerol  (cytosol)

262. isoheptadecanoyl-UDP-glucosyltransferase (diglucosyl)
   UDP-glucose + Monoglucosyl-1,2 diisoheptadecanoylglycerol → UDP + Diglucosyl-1,2 diisoheptadecanoylglycerol  (cytosol)

263. isoheptadecanoyl-lipoteichoic acid synthesis (n=24), linked, unsubstituted, EC 2.7.8.12
   24 CDPglycerol + Diglucosyl-1,2 diisoheptadecanoylglycerol ⇌ 24 CMP + 24 H+ + Isoheptadecanoyllipoteichoic acid (n=24), linked, unsubstituted  (cytosol)
   Genes: 616990_._3_._peg_._1354 or 616990_._3_._peg_._999

264. isoheptadecanoyl-lipoteichoic acid synthesis (n=24), linked, glucose substituted, EC 2.4.1.52
   24 UDP-glucose + Isoheptadecanoyllipoteichoic acid (n=24), linked, unsubstituted ⇌ 24 UDP + Isoheptadecanoyllipoteichoic acid (n=24), linked, glucose substituted  (cytosol)
   Genes: 616990_._3_._peg_._1432 or 616990_._3_._peg_._1433 or 616990_._3_._peg_._1435

265. isoheptadecanoyl-lipoteichoic acid synthesis (n=24), unlinked, D-alanine substituted
   24 ATP + 24 D-Alanine + Isoheptadecanoyllipoteichoic acid (n=24), linked, unsubstituted → 24 PPi + 24 AMP + 48 H+ + Isoheptadecanoyllipoteichoic acid (n=24), linked, D-alanine substituted  (cytosol)
   Genes: 616990_._3_._peg_._934

266. isoheptadecanoyl-lipoteichoic acid synthesis (n=24), linked, N-acetylglucosamine substituted, EC 2.7.8.-
   24 UDP-N-acetylglucosamine + Isoheptadecanoyllipoteichoic acid (n=24), linked, unsubstituted → 24 UDP + Isoheptadecanoyllipoteichoic acid (n=24), linked, N-acetyl-D-glucosamine  (cytosol)

267. TECA4S
   H2O + 30 UDP-glucose + 30 UDP-N-acetyl-D-galactosamine → 30 UDP + 30 H+ + 30 UMP + tcam  (cytosol)

268. Lysophospholipase L2 (2-acylglycerophosphoethanolamine, n-C18:0), EC 3.1.1.5
   H+ + Glycerophosphoethanolamine + ocdca → H2O + 2-Acyl-sn-glycero-3-phosphoethanolamine (n-C18:0)  (cytosol)

269. Phospholipase A1 (phosphatidylethanolamine, n-C18:0) (periplasm), EC 3.1.1.32
   H+ + ocdca + 2-Acyl-sn-glycero-3-phosphoethanolamine (n-C18:0) → H2O + phosphatidylethanolamine dioctadecanoyl  (cytosol)

270. 2-octaprenyl-6-methoxyphenol hydroxylase
   O2 + 2-Octaprenyl-6-methoxyphenol → H2O + 2-Octaprenyl-6-methoxy-1,4-benzoquinone  (cytosol)

271. b-ketoacyl synthetase (palmitate, n-C16:0)
   6 H2O + 14 NADP + 8 CoA + 7 CO2 + Palmitate → 14 NADPH + Acetyl-CoA + 20 H+ + 7 Malonyl-CoA  (cytosol)

272. Acetyl-CoA:carbon-dioxide ligase (ADP-forming), EC 6.4.1.2
   Acetyl-CoA + Carboxybiotin-carboxyl-carrier protein → Malonyl-CoA + Holo-[carboxylase]  (cytosol)
   Genes: 616990_._3_._peg_._2136 and 616990_._3_._peg_._2137

273. biotin-carboxyl-carrier-protein:carbon-dioxide ligase (ADP-forming), EC 6.3.4.14
   ATP + H2CO3 + Holo-[carboxylase] ⇌ ADP + Phosphate + H+ + Carboxybiotin-carboxyl-carrier protein  (cytosol)
   Genes: 616990_._3_._peg_._2133 and 616990_._3_._peg_._2135 and 616990_._3_._peg_._2293

274. Acetyl-CoA:maltose O-acetyltransferase, EC 2.3.1.79
   Acetyl-CoA + Maltose → CoA + Acetyl-maltose  (cytosol)
   Genes: 616990_._3_._peg_._1300

275. Adenosine 3',5'-bisphosphate 3'-phosphohydrolase, EC 3.1.3.7
   H2O + Adenosine 3-5-bisphosphate → Phosphate + AMP  (cytosol)

276. S-Adenosyl-L-methionine:unsaturated-phospholipid methyltransferase (methenylating), EC 2.1.1.16
   S-Adenosyl-L-methionine + Phospholipid olefinic fatty acid ⇌ S-Adenosyl-homocysteine + H+ + Phospholipid methylene fatty acid  (cytosol)
   Genes: 616990_._3_._peg_._2029

277. S-adenosylmethione:2-demthylmenaquinone methyltransferase (menaquinone 7)
   S-Adenosyl-homocysteine + H+ + Menaquinone 7 → S-Adenosyl-L-methionine + 2dmmq7  (cytosol)

278. 1,4-dihydroxy-2-naphthoate octaprenyltransferase
   NADH + CO2 + PPi + H+ + 2dmmq7 → NAD + 1-4-Dihydroxy-2-naphthoate + all-trans-Heptaprenyl diphosphate  (cytosol)